# Fatty acid metabolism - Dendrobium catenatum
KEGG pathway dct01212
Organism: Dendrobium catenatum (Eukaryotes > Plants > Monocots > Orchid family)
Derived from the reference map by orthology, which does not show that the pathway is active here.
Class: Pathway map

## Fatty acid biosynthesis, elongation (module M00083, complete in this genome)
(1) Acetyl-[acyl-carrier protein] + Malonyl-[acyl-carrier protein] => Acetoacetyl-[acp]. Acetyl-[acyl-carrier protein] + Malonyl-[acyl-carrier protein] <=> Acetoacetyl-[acp] + CO2 + Acyl-carrier protein (R04355, EC 2.3.1.179). Catalysed by 3-oxoacyl-[acyl-carrier-protein] synthase II: 110096319, 110103710, 110106238, 110111050, 110112352, 110116629.
(2) Acetoacetyl-[acp] => (3R)-3-Hydroxybutanoyl-[acyl-carrier protein]. (3R)-3-Hydroxybutanoyl-[acyl-carrier protein] + NADP+ <=> Acetoacetyl-[acp] + NADPH + H+ (R04533, EC 1.1.1.100). Catalysed by 3-oxoacyl-[acyl-carrier protein] reductase: 110094345, 110096519, 110104493.
(3) (3R)-3-Hydroxybutanoyl-[acyl-carrier protein] => But-2-enoyl-[acyl-carrier protein]. (3R)-3-Hydroxybutanoyl-[acyl-carrier protein] <=> But-2-enoyl-[acyl-carrier protein] + H2O (R04428, EC 4.2.1.59). Catalysed by 3-hydroxyacyl-[acyl-carrier-protein] dehydratase: 110116219.
(4) But-2-enoyl-[acyl-carrier protein] => Butyryl-[acp]. Butyryl-[acp] + NAD+ <=> But-2-enoyl-[acyl-carrier protein] + NADH + H+ (R04429, EC 1.3.1.9). Catalysed by enoyl-[acyl-carrier protein] reductase I: 110101270, 110111160. Alternatively: Butyryl-[acp] + NADP+ <=> But-2-enoyl-[acyl-carrier protein] + NADPH + H+ (R04430, EC 1.3.1.10, 1.3.1.-). Catalysed by enoyl-[acyl-carrier protein] reductase I: 110101270, 110111160; mitochondrial enoyl-[acyl-carrier protein] reductase / trans-2-enoyl-CoA reductase: 110092815.
(5) Butyryl-[acp] + Malonyl-[acyl-carrier protein] => 3-Oxohexanoyl-[acp]. Butyryl-[acp] + Malonyl-[acyl-carrier protein] <=> 3-Oxohexanoyl-[acp] + CO2 + Acyl-carrier protein (R04952, EC 2.3.1.179). Catalysed by 3-oxoacyl-[acyl-carrier-protein] synthase II: 110096319, 110103710, 110106238, 110111050, 110112352, 110116629.
(6) 3-Oxohexanoyl-[acp] => (3R)-3-Hydroxyhexanoyl-[acyl-carrier protein]. (3R)-3-Hydroxyhexanoyl-[acyl-carrier protein] + NADP+ <=> 3-Oxohexanoyl-[acp] + NADPH + H+ (R04953, EC 1.1.1.100). Catalysed by 3-oxoacyl-[acyl-carrier protein] reductase: 110094345, 110096519, 110104493.
(7) (3R)-3-Hydroxyhexanoyl-[acyl-carrier protein] => trans-Hex-2-enoyl-[acp]. (3R)-3-Hydroxyhexanoyl-[acyl-carrier protein] <=> trans-Hex-2-enoyl-[acp] + H2O (R04954, EC 4.2.1.59). Catalysed by 3-hydroxyacyl-[acyl-carrier-protein] dehydratase: 110116219.
(8) trans-Hex-2-enoyl-[acp] => Hexanoyl-[acp]. Hexanoyl-[acp] + NAD+ <=> trans-Hex-2-enoyl-[acp] + NADH + H+ (R04955, EC 1.3.1.9). Catalysed by enoyl-[acyl-carrier protein] reductase I: 110101270, 110111160. Alternatively: Hexanoyl-[acp] + NADP+ <=> trans-Hex-2-enoyl-[acp] + NADPH + H+ (R04956, EC 1.3.1.10, 1.3.1.-). Catalysed by enoyl-[acyl-carrier protein] reductase I: 110101270, 110111160; mitochondrial enoyl-[acyl-carrier protein] reductase / trans-2-enoyl-CoA reductase: 110092815.
(9) Hexanoyl-[acp] + Malonyl-[acyl-carrier protein] => 3-Oxooctanoyl-[acp]. Hexanoyl-[acp] + Malonyl-[acyl-carrier protein] <=> 3-Oxooctanoyl-[acp] + CO2 + Acyl-carrier protein (R04957, EC 2.3.1.179). Catalysed by 3-oxoacyl-[acyl-carrier-protein] synthase II: 110096319, 110103710, 110106238, 110111050, 110112352, 110116629.
(10) 3-Oxooctanoyl-[acp] => (3R)-3-Hydroxyoctanoyl-[acyl-carrier protein]. (3R)-3-Hydroxyoctanoyl-[acyl-carrier protein] + NADP+ <=> 3-Oxooctanoyl-[acp] + NADPH + H+ (R04536, EC 1.1.1.100). Catalysed by 3-oxoacyl-[acyl-carrier protein] reductase: 110094345, 110096519, 110104493.
(11) (3R)-3-Hydroxyoctanoyl-[acyl-carrier protein] => trans-Oct-2-enoyl-[acp]. (3R)-3-Hydroxyoctanoyl-[acyl-carrier protein] <=> trans-Oct-2-enoyl-[acp] + H2O (R04537, EC 4.2.1.59). Catalysed by 3-hydroxyacyl-[acyl-carrier-protein] dehydratase: 110116219.
(12) trans-Oct-2-enoyl-[acp] => Octanoyl-[acp]. Octanoyl-[acp] + NAD+ <=> trans-Oct-2-enoyl-[acp] + NADH + H+ (R04958, EC 1.3.1.9). Catalysed by enoyl-[acyl-carrier protein] reductase I: 110101270, 110111160. Alternatively: Octanoyl-[acp] + NADP+ <=> trans-Oct-2-enoyl-[acp] + NADPH + H+ (R04959, EC 1.3.1.10, 1.3.1.-). Catalysed by enoyl-[acyl-carrier protein] reductase I: 110101270, 110111160; mitochondrial enoyl-[acyl-carrier protein] reductase / trans-2-enoyl-CoA reductase: 110092815.
(13) Octanoyl-[acp] + Malonyl-[acyl-carrier protein] => 3-Oxodecanoyl-[acp]. Octanoyl-[acp] + Malonyl-[acyl-carrier protein] <=> 3-Oxodecanoyl-[acp] + CO2 + Acyl-carrier protein (R04960, EC 2.3.1.179). Catalysed by 3-oxoacyl-[acyl-carrier-protein] synthase II: 110096319, 110103710, 110106238, 110111050, 110112352, 110116629.
(14) 3-Oxodecanoyl-[acp] => (3R)-3-Hydroxydecanoyl-[acyl-carrier protein]. (3R)-3-Hydroxydecanoyl-[acyl-carrier protein] + NADP+ <=> 3-Oxodecanoyl-[acp] + NADPH (R04534, EC 1.1.1.100). Catalysed by 3-oxoacyl-[acyl-carrier protein] reductase: 110094345, 110096519, 110104493.
(15) (3R)-3-Hydroxydecanoyl-[acyl-carrier protein] => trans-Dec-2-enoyl-[acp]. (3R)-3-Hydroxydecanoyl-[acyl-carrier protein] <=> trans-Dec-2-enoyl-[acp] + H2O (R04535, EC 4.2.1.59). Catalysed by 3-hydroxyacyl-[acyl-carrier-protein] dehydratase: 110116219.
(16) trans-Dec-2-enoyl-[acp] => Decanoyl-[acp]. Decanoyl-[acp] + NAD+ <=> trans-Dec-2-enoyl-[acp] + NADH + H+ (R04961, EC 1.3.1.9). Catalysed by enoyl-[acyl-carrier protein] reductase I: 110101270, 110111160. Alternatively: Decanoyl-[acp] + NADP+ <=> trans-Dec-2-enoyl-[acp] + NADPH + H+ (R04962, EC 1.3.1.10, 1.3.1.-). Catalysed by enoyl-[acyl-carrier protein] reductase I: 110101270, 110111160; mitochondrial enoyl-[acyl-carrier protein] reductase / trans-2-enoyl-CoA reductase: 110092815.
(17) Decanoyl-[acp] + Malonyl-[acyl-carrier protein] => 3-Oxododecanoyl-[acp]. Decanoyl-[acp] + Malonyl-[acyl-carrier protein] <=> 3-Oxododecanoyl-[acp] + CO2 + Acyl-carrier protein (R04963, EC 2.3.1.179). Catalysed by 3-oxoacyl-[acyl-carrier-protein] synthase II: 110096319, 110103710, 110106238, 110111050, 110112352, 110116629.
(18) 3-Oxododecanoyl-[acp] => (3R)-3-Hydroxydodecanoyl-[acyl-carrier protein]. (3R)-3-Hydroxydodecanoyl-[acyl-carrier protein] + NADP+ <=> 3-Oxododecanoyl-[acp] + NADPH + H+ (R04964, EC 1.1.1.100). Catalysed by 3-oxoacyl-[acyl-carrier protein] reductase: 110094345, 110096519, 110104493.
(19) (3R)-3-Hydroxydodecanoyl-[acyl-carrier protein] => trans-Dodec-2-enoyl-[acp]. (3R)-3-Hydroxydodecanoyl-[acyl-carrier protein] <=> trans-Dodec-2-enoyl-[acp] + H2O (R04965, EC 4.2.1.59). Catalysed by 3-hydroxyacyl-[acyl-carrier-protein] dehydratase: 110116219.
(20) trans-Dodec-2-enoyl-[acp] => Dodecanoyl-[acyl-carrier protein]. Dodecanoyl-[acyl-carrier protein] + NAD+ <=> trans-Dodec-2-enoyl-[acp] + NADH + H+ (R04724, EC 1.3.1.9). Catalysed by enoyl-[acyl-carrier protein] reductase I: 110101270, 110111160. Alternatively: Dodecanoyl-[acyl-carrier protein] + NADP+ <=> trans-Dodec-2-enoyl-[acp] + NADPH + H+ (R04725, EC 1.3.1.10, 1.3.1.-). Catalysed by enoyl-[acyl-carrier protein] reductase I: 110101270, 110111160; mitochondrial enoyl-[acyl-carrier protein] reductase / trans-2-enoyl-CoA reductase: 110092815.
(21) Dodecanoyl-[acyl-carrier protein] + Malonyl-[acyl-carrier protein] => 3-Oxotetradecanoyl-[acp]. Dodecanoyl-[acyl-carrier protein] + Malonyl-[acyl-carrier protein] <=> 3-Oxotetradecanoyl-[acp] + CO2 + Acyl-carrier protein (R04726, EC 2.3.1.179). Catalysed by 3-oxoacyl-[acyl-carrier-protein] synthase II: 110096319, 110103710, 110106238, 110111050, 110112352, 110116629.
(22) 3-Oxotetradecanoyl-[acp] => (3R)-3-Hydroxytetradecanoyl-[acyl-carrier protein]. (3R)-3-Hydroxytetradecanoyl-[acyl-carrier protein] + NADP+ <=> 3-Oxotetradecanoyl-[acp] + NADPH + H+ (R04566, EC 1.1.1.100). Catalysed by 3-oxoacyl-[acyl-carrier protein] reductase: 110094345, 110096519, 110104493.
(23) (3R)-3-Hydroxytetradecanoyl-[acyl-carrier protein] => trans-Tetradec-2-enoyl-[acp]. (3R)-3-Hydroxytetradecanoyl-[acyl-carrier protein] <=> trans-Tetradec-2-enoyl-[acp] + H2O (R04568, EC 4.2.1.59). Catalysed by 3-hydroxyacyl-[acyl-carrier-protein] dehydratase: 110116219.
(24) trans-Tetradec-2-enoyl-[acp] => Tetradecanoyl-[acp]. Tetradecanoyl-[acp] + NAD+ <=> trans-Tetradec-2-enoyl-[acp] + NADH + H+ (R04966, EC 1.3.1.9). Catalysed by enoyl-[acyl-carrier protein] reductase I: 110101270, 110111160. Alternatively: Tetradecanoyl-[acp] + NADP+ <=> trans-Tetradec-2-enoyl-[acp] + NADPH + H+ (R04967, EC 1.3.1.10, 1.3.1.-). Catalysed by enoyl-[acyl-carrier protein] reductase I: 110101270, 110111160; mitochondrial enoyl-[acyl-carrier protein] reductase / trans-2-enoyl-CoA reductase: 110092815.
(25) Tetradecanoyl-[acp] + Malonyl-[acyl-carrier protein] => 3-Oxohexadecanoyl-[acp]. Tetradecanoyl-[acp] + Malonyl-[acyl-carrier protein] <=> 3-Oxohexadecanoyl-[acp] + CO2 + Acyl-carrier protein (R04968, EC 2.3.1.179). Catalysed by 3-oxoacyl-[acyl-carrier-protein] synthase II: 110096319, 110103710, 110106238, 110111050, 110112352, 110116629.
(26) 3-Oxohexadecanoyl-[acp] => (3R)-3-Hydroxypalmitoyl-[acyl-carrier protein]. (3R)-3-Hydroxypalmitoyl-[acyl-carrier protein] + NADP+ <=> 3-Oxohexadecanoyl-[acp] + NADPH + H+ (R04543, EC 1.1.1.100). Catalysed by 3-oxoacyl-[acyl-carrier protein] reductase: 110094345, 110096519, 110104493.
(27) (3R)-3-Hydroxypalmitoyl-[acyl-carrier protein] => trans-Hexadec-2-enoyl-[acp]. (3R)-3-Hydroxypalmitoyl-[acyl-carrier protein] <=> trans-Hexadec-2-enoyl-[acp] + H2O (R04544, EC 4.2.1.59). Catalysed by 3-hydroxyacyl-[acyl-carrier-protein] dehydratase: 110116219.
(28) trans-Hexadec-2-enoyl-[acp] => Hexadecanoyl-[acp]. Hexadecanoyl-[acp] + NAD+ <=> trans-Hexadec-2-enoyl-[acp] + NADH + H+ (R04969, EC 1.3.1.9). Catalysed by enoyl-[acyl-carrier protein] reductase I: 110101270, 110111160. Alternatively: Hexadecanoyl-[acp] + NADP+ <=> trans-Hexadec-2-enoyl-[acp] + NADPH + H+ (R04970, EC 1.3.1.10, 1.3.1.-). Catalysed by enoyl-[acyl-carrier protein] reductase I: 110101270, 110111160; mitochondrial enoyl-[acyl-carrier protein] reductase / trans-2-enoyl-CoA reductase: 110092815.

## beta-Oxidation (module M00087, complete in this genome)
(1) Palmitoyl-CoA => trans-Hexadec-2-enoyl-CoA. Palmitoyl-CoA + FAD <=> trans-Hexadec-2-enoyl-CoA + FADH2 (R01279, EC 1.3.3.6, 1.3.8.7). Catalysed by acyl-CoA oxidase: 110093875, 110094404, 110096114, 110096204, 110103008, 110113353; acyl-CoA dehydrogenase: 110103978.
(2) trans-Hexadec-2-enoyl-CoA <=> (S)-3-Hydroxyhexadecanoyl-CoA. (S)-3-Hydroxyhexadecanoyl-CoA <=> trans-Hexadec-2-enoyl-CoA + H2O (R04738, EC 4.2.1.17). Catalysed by enoyl-CoA hydratase: 110114887; enoyl-CoA hydratase/3-hydroxyacyl-CoA dehydrogenase: 110091912, 110091914, 110095175, 110104403, 110112426.
(3) (S)-3-Hydroxyhexadecanoyl-CoA <=> 3-Oxopalmitoyl-CoA. (S)-3-Hydroxyhexadecanoyl-CoA + NAD+ <=> 3-Oxopalmitoyl-CoA + NADH + H+ (R04737, EC 1.1.1.211, 1.1.1.35). Catalysed by enoyl-CoA hydratase/3-hydroxyacyl-CoA dehydrogenase: 110091912, 110091914, 110095175, 110104403, 110112426.
(4) 3-Oxopalmitoyl-CoA <=> Tetradecanoyl-CoA + Acetyl-CoA. Tetradecanoyl-CoA + Acetyl-CoA <=> CoA + 3-Oxopalmitoyl-CoA (R03991, EC 2.3.1.16). Catalysed by acetyl-CoA acyltransferase 1: 110097354, 110101665.
(5) Tetradecanoyl-CoA => trans-Tetradec-2-enoyl-CoA. Tetradecanoyl-CoA + FAD <=> trans-Tetradec-2-enoyl-CoA + FADH2 (R03990, EC 1.3.3.6, 1.3.8.7). Catalysed by acyl-CoA oxidase: 110093875, 110094404, 110096114, 110096204, 110103008, 110113353; acyl-CoA dehydrogenase: 110103978.
(6) trans-Tetradec-2-enoyl-CoA <=> (S)-3-Hydroxytetradecanoyl-CoA. (S)-3-Hydroxytetradecanoyl-CoA <=> trans-Tetradec-2-enoyl-CoA + H2O (R04740, EC 4.2.1.17). Catalysed by enoyl-CoA hydratase: 110114887; enoyl-CoA hydratase/3-hydroxyacyl-CoA dehydrogenase: 110091912, 110091914, 110095175, 110104403, 110112426.
(7) (S)-3-Hydroxytetradecanoyl-CoA <=> 3-Oxotetradecanoyl-CoA. (S)-3-Hydroxytetradecanoyl-CoA + NAD+ <=> 3-Oxotetradecanoyl-CoA + NADH (R04739, EC 1.1.1.211, 1.1.1.35). Catalysed by enoyl-CoA hydratase/3-hydroxyacyl-CoA dehydrogenase: 110091912, 110091914, 110095175, 110104403, 110112426.
(8) 3-Oxotetradecanoyl-CoA <=> Lauroyl-CoA + Acetyl-CoA. Lauroyl-CoA + Acetyl-CoA <=> CoA + 3-Oxotetradecanoyl-CoA (R03858, EC 2.3.1.16). Catalysed by acetyl-CoA acyltransferase 1: 110097354, 110101665.
(9) Lauroyl-CoA => 2-trans-Dodecenoyl-CoA. Lauroyl-CoA + FAD <=> 2-trans-Dodecenoyl-CoA + FADH2 (R03857, EC 1.3.3.6, 1.3.8.7). Catalysed by acyl-CoA oxidase: 110093875, 110094404, 110096114, 110096204, 110103008, 110113353; acyl-CoA dehydrogenase: 110103978.
(10) 2-trans-Dodecenoyl-CoA <=> (S)-3-Hydroxydodecanoyl-CoA. (S)-3-Hydroxydodecanoyl-CoA <=> 2-trans-Dodecenoyl-CoA + H2O (R04170, EC 4.2.1.17). Catalysed by enoyl-CoA hydratase: 110114887; enoyl-CoA hydratase/3-hydroxyacyl-CoA dehydrogenase: 110091912, 110091914, 110095175, 110104403, 110112426.
(11) (S)-3-Hydroxydodecanoyl-CoA <=> 3-Oxododecanoyl-CoA. (S)-3-Hydroxydodecanoyl-CoA + NAD+ <=> 3-Oxododecanoyl-CoA + NADH + H+ (R04741, EC 1.1.1.211, 1.1.1.35). Catalysed by enoyl-CoA hydratase/3-hydroxyacyl-CoA dehydrogenase: 110091912, 110091914, 110095175, 110104403, 110112426.
(12) 3-Oxododecanoyl-CoA <=> Decanoyl-CoA + Acetyl-CoA. Decanoyl-CoA + Acetyl-CoA <=> CoA + 3-Oxododecanoyl-CoA (R04742, EC 2.3.1.16). Catalysed by acetyl-CoA acyltransferase 1: 110097354, 110101665.
(13) Decanoyl-CoA => trans-Dec-2-enoyl-CoA. Decanoyl-CoA + FAD <=> trans-Dec-2-enoyl-CoA + FADH2 (R04754, EC 1.3.3.6, 1.3.8.7). Catalysed by acyl-CoA oxidase: 110093875, 110094404, 110096114, 110096204, 110103008, 110113353; acyl-CoA dehydrogenase: 110103978.
(14) trans-Dec-2-enoyl-CoA <=> (S)-Hydroxydecanoyl-CoA. (S)-Hydroxydecanoyl-CoA <=> trans-Dec-2-enoyl-CoA + H2O (R04744, EC 4.2.1.17). Catalysed by enoyl-CoA hydratase: 110114887; enoyl-CoA hydratase/3-hydroxyacyl-CoA dehydrogenase: 110091912, 110091914, 110095175, 110104403, 110112426.
(15) (S)-Hydroxydecanoyl-CoA <=> 3-Oxodecanoyl-CoA. (S)-Hydroxydecanoyl-CoA + NAD+ <=> 3-Oxodecanoyl-CoA + NADH + H+ (R04743, EC 1.1.1.211, 1.1.1.35). Catalysed by enoyl-CoA hydratase/3-hydroxyacyl-CoA dehydrogenase: 110091912, 110091914, 110095175, 110104403, 110112426.
(16) 3-Oxodecanoyl-CoA <=> Octanoyl-CoA + Acetyl-CoA. Octanoyl-CoA + Acetyl-CoA <=> CoA + 3-Oxodecanoyl-CoA (R03778, EC 2.3.1.16). Catalysed by acetyl-CoA acyltransferase 1: 110097354, 110101665.
(17) Octanoyl-CoA => trans-Oct-2-enoyl-CoA. Octanoyl-CoA + FAD <=> trans-Oct-2-enoyl-CoA + FADH2 (R03777, EC 1.3.3.6, 1.3.8.7). Catalysed by acyl-CoA oxidase: 110093875, 110094404, 110096114, 110096204, 110103008, 110113353; acyl-CoA dehydrogenase: 110103978.
(18) trans-Oct-2-enoyl-CoA <=> (S)-3-Hydroxyoctanoyl-CoA. (S)-3-Hydroxyoctanoyl-CoA <=> trans-Oct-2-enoyl-CoA + H2O (R04746, EC 4.2.1.17). Catalysed by enoyl-CoA hydratase: 110114887; enoyl-CoA hydratase/3-hydroxyacyl-CoA dehydrogenase: 110091912, 110091914, 110095175, 110104403, 110112426.
(19) (S)-3-Hydroxyoctanoyl-CoA <=> 3-Oxooctanoyl-CoA. (S)-3-Hydroxyoctanoyl-CoA + NAD+ <=> 3-Oxooctanoyl-CoA + NADH + H+ (R04745, EC 1.1.1.211, 1.1.1.35). Catalysed by enoyl-CoA hydratase/3-hydroxyacyl-CoA dehydrogenase: 110091912, 110091914, 110095175, 110104403, 110112426.
(20) 3-Oxooctanoyl-CoA <=> Hexanoyl-CoA + Acetyl-CoA. Hexanoyl-CoA + Acetyl-CoA <=> CoA + 3-Oxooctanoyl-CoA (R04747, EC 2.3.1.16). Catalysed by acetyl-CoA acyltransferase 1: 110097354, 110101665.
(21) Hexanoyl-CoA => trans-Hex-2-enoyl-CoA. Hexanoyl-CoA + FAD <=> trans-Hex-2-enoyl-CoA + FADH2 (R04751, EC 1.3.3.6, 1.3.8.7). Catalysed by acyl-CoA oxidase: 110093875, 110094404, 110096114, 110096204, 110103008, 110113353; acyl-CoA dehydrogenase: 110103978.
(22) trans-Hex-2-enoyl-CoA <=> (S)-Hydroxyhexanoyl-CoA. (S)-Hydroxyhexanoyl-CoA <=> trans-Hex-2-enoyl-CoA + H2O (R04749, EC 4.2.1.17). Catalysed by enoyl-CoA hydratase: 110114887; enoyl-CoA hydratase/3-hydroxyacyl-CoA dehydrogenase: 110091912, 110091914, 110095175, 110104403, 110112426.
(23) (S)-Hydroxyhexanoyl-CoA <=> 3-Oxohexanoyl-CoA. (S)-Hydroxyhexanoyl-CoA + NAD+ <=> 3-Oxohexanoyl-CoA + NADH + H+ (R04748, EC 1.1.1.211, 1.1.1.35). Catalysed by enoyl-CoA hydratase/3-hydroxyacyl-CoA dehydrogenase: 110091912, 110091914, 110095175, 110104403, 110112426.
(24) 3-Oxohexanoyl-CoA <=> Butanoyl-CoA + Acetyl-CoA. Acetyl-CoA + Butanoyl-CoA <=> CoA + 3-Oxohexanoyl-CoA (R01177, EC 2.3.1.16, 2.3.1.9). Catalysed by acetyl-CoA C-acetyltransferase: 110096518; acetyl-CoA acyltransferase 1: 110097354, 110101665.
(25) Butanoyl-CoA <=> Crotonoyl-CoA. Butanoyl-CoA + FAD <=> FADH2 + Crotonoyl-CoA (R01175, EC 1.3.3.6, 1.3.8.7). Catalysed by acyl-CoA oxidase: 110093875, 110094404, 110096114, 110096204, 110103008, 110113353; acyl-CoA dehydrogenase: 110103978.
(26) Crotonoyl-CoA <=> (S)-3-Hydroxybutanoyl-CoA. (S)-3-Hydroxybutanoyl-CoA <=> Crotonoyl-CoA + H2O (R03026, EC 4.2.1.17). Catalysed by enoyl-CoA hydratase: 110114887; enoyl-CoA hydratase/3-hydroxyacyl-CoA dehydrogenase: 110091912, 110091914, 110095175, 110104403, 110112426.
(27) (S)-3-Hydroxybutanoyl-CoA <=> Acetoacetyl-CoA. (S)-3-Hydroxybutanoyl-CoA + NAD+ <=> Acetoacetyl-CoA + NADH + H+ (R01975, EC 1.1.1.35). Catalysed by enoyl-CoA hydratase/3-hydroxyacyl-CoA dehydrogenase: 110091912, 110091914, 110095175, 110104403, 110112426.
(28) Acetoacetyl-CoA <=> Acetyl-CoA. 2 Acetyl-CoA <=> CoA + Acetoacetyl-CoA (R00238, EC 2.3.1.16, 2.3.1.9). Catalysed by acetyl-CoA C-acetyltransferase: 110096518; acetyl-CoA acyltransferase 1: 110097354, 110101665.

## Fatty acid biosynthesis, initiation (module M00082, complete in this genome)
(1) Acetyl-CoA => Malonyl-CoA. ATP + Acetyl-CoA + HCO3- <=> ADP + Orthophosphate + Malonyl-CoA (R00742, EC 6.4.1.2). Catalysed by acetyl-CoA carboxylase, biotin carboxylase subunit: 110105337; acetyl-CoA carboxylase carboxyl transferase subunit alpha: 110099815, 110102949; acetyl-CoA carboxylase carboxyl transferase subunit beta: accD (36482812); acetyl-CoA carboxylase biotin carboxyl carrier protein: 110096772; acetyl-CoA carboxylase / biotin carboxylase 1: 110092256.
(2) Malonyl-CoA => Malonyl-[acyl-carrier protein]. Malonyl-CoA + Acyl-carrier protein <=> CoA + Malonyl-[acyl-carrier protein] (R01626, EC 2.3.1.39). Catalysed by [acyl-carrier-protein] S-malonyltransferase: 110110726.
(3) From the substrate of step 1: Acetyl-CoA => Acetyl-[acyl-carrier protein]. Reaction R01624. No gene is listed for this step.
(4) Acetyl-[acyl-carrier protein] + Malonyl-[acyl-carrier protein] => Acetoacetyl-[acp]. Reaction R04355 (110096319, 110103710, 110106238, 110111050, 110112352, 110116629), as in step 1 of module M00083.
- Alternative to steps 3-4: Acetyl-CoA + Malonyl-[acyl-carrier protein] => Acetoacetyl-[acp]. Acetyl-CoA + Malonyl-[acyl-carrier protein] <=> Acetoacetyl-[acp] + CoA + CO2 (R10707, EC 2.3.1.180). Catalysed by 3-oxoacyl-[acyl-carrier-protein] synthase III: 110108804.

## beta-Oxidation, peroxisome, VLCFA (module M00861, partly present)
(1) (6Z,9Z,12Z,15Z,18Z,21Z)-Tetracosahexaenoyl-CoA => (2E,6Z,9Z,12Z,15Z,18Z,21Z)-Tetracosaheptaenoyl-CoA. (6Z,9Z,12Z,15Z,18Z,21Z)-Tetracosahexaenoyl-CoA + Oxygen <=> (2E,6Z,9Z,12Z,15Z,18Z,21Z)-Tetracosaheptaenoyl-CoA + Hydrogen peroxide (R07934, EC 1.3.3.6). Catalysed by acyl-CoA oxidase: 110093875, 110094404, 110096114, 110096204, 110103008, 110113353.
(2) (2E,6Z,9Z,12Z,15Z,18Z,21Z)-Tetracosaheptaenoyl-CoA => (3R,6Z,9Z,12Z,15Z,18Z,21Z)-3-Hydroxytetracosahexaenoyl-CoA. Reaction R07935. No gene is listed for this step.
(3) (3R,6Z,9Z,12Z,15Z,18Z,21Z)-3-Hydroxytetracosahexaenoyl-CoA => (6Z,9Z,12Z,15Z,18Z,21Z)-3-Oxotetracosahexaenoyl-CoA. Reaction R07936. No gene is listed for this step.
(4) (6Z,9Z,12Z,15Z,18Z,21Z)-3-Oxotetracosahexaenoyl-CoA => (4Z,7Z,10Z,13Z,16Z,19Z)-Docosahexaenoyl-CoA. (4Z,7Z,10Z,13Z,16Z,19Z)-Docosahexaenoyl-CoA + Acetyl-CoA <=> CoA + (6Z,9Z,12Z,15Z,18Z,21Z)-3-Oxotetracosahexaenoyl-CoA (R07937, EC 2.3.1.16). Catalysed by acetyl-CoA acyltransferase 1: 110097354, 110101665.
(5) New starting compound: (6Z,9Z,12Z,15Z,18Z)-Tetracosapentaenoyl-CoA => (2E,6Z,9Z,12Z,15Z,18Z)-Tetracosahexaenoyl-CoA. (6Z,9Z,12Z,15Z,18Z)-Tetracosapentaenoyl-CoA + Oxygen <=> (2E,6Z,9Z,12Z,15Z,18Z)-Tetracosahexaenoyl-CoA + Hydrogen peroxide (R07950, EC 1.3.3.6). Catalysed by acyl-CoA oxidase: 110093875, 110094404, 110096114, 110096204, 110103008, 110113353.
(6) (2E,6Z,9Z,12Z,15Z,18Z)-Tetracosahexaenoyl-CoA => (3R,6Z,9Z,12Z,15Z,18Z)-3-Hydroxytetracosapentaenoyl-CoA. Reaction R07951. No gene is listed for this step.
(7) (3R,6Z,9Z,12Z,15Z,18Z)-3-Hydroxytetracosapentaenoyl-CoA => (6Z,9Z,12Z,15Z,18Z)-3-Oxotetracosapentaenoyl-CoA. Reaction R07952. No gene is listed for this step.
(8) (6Z,9Z,12Z,15Z,18Z)-3-Oxotetracosapentaenoyl-CoA => (4Z,7Z,10Z,13Z,16Z)-Docosapentaenoyl-CoA. (4Z,7Z,10Z,13Z,16Z)-Docosapentaenoyl-CoA + Acetyl-CoA <=> CoA + (6Z,9Z,12Z,15Z,18Z)-3-Oxotetracosapentaenoyl-CoA (R07953, EC 2.3.1.16). Catalysed by acetyl-CoA acyltransferase 1: 110097354, 110101665.

## Further reactions
- trans-Hex-2-enoyl-CoA => Hexanoyl-CoA. trans-Hex-2-enoyl-CoA + NADPH + H+ <=> Hexanoyl-CoA + NADP+ (R06985, EC 1.3.1.38). Catalysed by mitochondrial enoyl-[acyl-carrier protein] reductase / trans-2-enoyl-CoA reductase: 110092815.
- trans-Oct-2-enoyl-CoA => Octanoyl-CoA. Octanoyl-CoA + NADP+ <=> trans-Oct-2-enoyl-CoA + NADPH + H+ (R03776, EC 1.3.1.38). Catalysed by mitochondrial enoyl-[acyl-carrier protein] reductase / trans-2-enoyl-CoA reductase: 110092815.
- trans-Dec-2-enoyl-CoA => Decanoyl-CoA. Decanoyl-CoA + NADP+ <=> trans-Dec-2-enoyl-CoA + NADPH + H+ (R04753, EC 1.3.1.38). Catalysed by mitochondrial enoyl-[acyl-carrier protein] reductase / trans-2-enoyl-CoA reductase: 110092815.
- 2-trans-Dodecenoyl-CoA => Lauroyl-CoA. Lauroyl-CoA + NADP+ <=> 2-trans-Dodecenoyl-CoA + NADPH + H+ (R03856, EC 1.3.1.38). Catalysed by mitochondrial enoyl-[acyl-carrier protein] reductase / trans-2-enoyl-CoA reductase: 110092815.
- trans-Tetradec-2-enoyl-CoA => Tetradecanoyl-CoA. Tetradecanoyl-CoA + NADP+ <=> trans-Tetradec-2-enoyl-CoA + NADPH + H+ (R03989, EC 1.3.1.38). Catalysed by mitochondrial enoyl-[acyl-carrier protein] reductase / trans-2-enoyl-CoA reductase: 110092815.
- trans-Hexadec-2-enoyl-CoA => Palmitoyl-CoA. Palmitoyl-CoA + NADP+ <=> trans-Hexadec-2-enoyl-CoA + NADPH + H+ (R01278, EC 1.3.1.38). Catalysed by mitochondrial enoyl-[acyl-carrier protein] reductase / trans-2-enoyl-CoA reductase: 110092815.
- Hexadecanoic acid => Palmitoyl-CoA. ATP + Hexadecanoic acid + CoA <=> AMP + Palmitoyl-CoA + Diphosphate (R01280, EC 6.2.1.3). Catalysed by long-chain-fatty-acid---CoA ligase: 110093577, 110100226, 110100844, 110106132, 110107734, 110108365, 110112749, 110116238.
- Hexadecanoyl-[acp] => Hexadecanoic acid. Hexadecanoyl-[acp] + H2O <=> Acyl-carrier protein + Hexadecanoic acid (R01706, EC 3.1.2.14). Catalysed by fatty acyl-ACP thioesterase B: 110093301, 110102359, 110106288, 110106936, 110108241, 110111960.
- Hexadecanoyl-[acp] => 3-Oxostearoyl-[acp]. Hexadecanoyl-[acp] + Malonyl-[acyl-carrier protein] <=> 3-Oxostearoyl-[acp] + Acyl-carrier protein + CO2 (R07762, EC 2.3.1.179). Catalysed by 3-oxoacyl-[acyl-carrier-protein] synthase II: 110096319, 110103710, 110106238, 110111050, 110112352, 110116629.
- 3-Oxostearoyl-[acp] => (3R)-3-Hydroxyoctadecanoyl-[acyl-carrier protein]. 3-Oxostearoyl-[acp] + NADPH + H+ <=> (3R)-3-Hydroxyoctadecanoyl-[acyl-carrier protein] + NADP+ (R07763, EC 1.1.1.100). Catalysed by 3-oxoacyl-[acyl-carrier protein] reductase: 110094345, 110096519, 110104493.
- (3R)-3-Hydroxyoctadecanoyl-[acyl-carrier protein] => (2E)-Octadecenoyl-[acp]. (3R)-3-Hydroxyoctadecanoyl-[acyl-carrier protein] <=> (2E)-Octadecenoyl-[acp] + H2O (R07764, EC 2.3.1.-, 4.2.1.-). Catalysed by 3-hydroxyacyl-[acyl-carrier-protein] dehydratase: 110116219.
- (2E)-Octadecenoyl-[acp] => Octadecanoyl-[acyl-carrier protein]. (2E)-Octadecenoyl-[acp] + NADH + H+ <=> Octadecanoyl-[acyl-carrier protein] + NAD+ (R07765, EC 1.3.1.9). Catalysed by enoyl-[acyl-carrier protein] reductase I: 110101270, 110111160.
- Links Octadecanoyl-[acyl-carrier protein] and Oleoyl-[acyl-carrier protein]. Octadecanoyl-[acyl-carrier protein] + 2 Reduced ferredoxin + Oxygen + 2 H+ <=> Oleoyl-[acyl-carrier protein] + 2 Oxidized ferredoxin + 2 H2O (R03370, EC 1.14.19.2). Catalysed by acyl-[acyl-carrier protein] desaturase: 110095608, 110106487, 110110295.
- Palmitoyl-CoA => Hexadecanoic acid. Palmitoyl-CoA + H2O <=> CoA + Hexadecanoic acid (R01274, EC 3.1.2.22). Catalysed by palmitoyl-protein thioesterase: 110100537, 110106421.
- 3-Oxostearoyl-CoA => 3-Hydroxyoctadecanoyl-CoA. 3-Oxostearoyl-CoA + NADPH + H+ <=> 3-Hydroxyoctadecanoyl-CoA + NADP+ (R07759, EC 1.1.1.330). Catalysed by 17beta-estradiol 17-dehydrogenase / very-long-chain 3-oxoacyl-CoA reductase: 110093398, 110095796, 110116741.
- 3-Hydroxyoctadecanoyl-CoA => (2E)-Octadecenoyl-CoA. 3-Hydroxyoctadecanoyl-CoA <=> (2E)-Octadecenoyl-CoA + H2O (R07760, EC 4.2.1.134). Catalysed by very-long-chain (3R)-3-hydroxyacyl-CoA dehydratase: 110114829, 110115839.
- (2E)-Octadecenoyl-CoA => Stearoyl-CoA. (2E)-Octadecenoyl-CoA + NADPH + H+ <=> Stearoyl-CoA + NADP+ (R07761, EC 1.3.1.93). Catalysed by very-long-chain enoyl-CoA reductase: 110111342, 110115851, 110115852.
- Links Oleoyl-CoA and Linoleoyl-CoA. Oleoyl-CoA + 2 Ferrocytochrome b5 + Oxygen + 2 H+ <=> Linoleoyl-CoA + 2 Ferricytochrome b5 + 2 H2O (R11043, EC 1.14.19.6). Catalysed by omega-6 fatty acid desaturase / acyl-lipid omega-6 desaturase (Delta-12 desaturase): 110101255, 110108827.
- Malonate => Malonyl-CoA. ATP + Malonate + CoA <=> AMP + Diphosphate + Malonyl-CoA (R12300, EC 6.2.1.76, 6.2.1.-). Catalysed by malonyl-CoA/methylmalonyl-CoA synthetase: 110091939.

## Modules complete in this genome
- beta-Oxidation, acyl-CoA synthesis (M00086)
- Fatty acid elongation in endoplasmic reticulum (M00415)
- Fatty acid biosynthesis, initiation (M00082)
- Fatty acid biosynthesis, elongation (M00083)
- beta-Oxidation (M00087)
